Cardiolipin Biosynthesis CL(a-13:0/a-17:0/a-17:0/i-20:0)[rac] (SMP0546021)

Organism: Bos taurus
Category: Metabolite Pathway / Metabolic
Propagated by homology from SMP0366223

Description
Cardiolipin (CL) is an important component of the inner mitochondrial membrane where it constitutes about 20% of the total lipid composition. It is essential for the optimal function of numerous enzymes that are involved in mitochondrial energy metabolism (Wikipedia). Cardiolipin biosynthesis occurs mainly in the mitochondria, but there also exists an alternative synthesis route for CDP-diacylglycerol that takes place in the endoplasmic reticulum. This second route may supplement this pathway. All membrane-localized enzymes are coloured dark green in the image. First, dihydroxyacetone phosphate (or glycerone phosphate) from glycolysis is used by the cytosolic enzyme glycerol-3-phosphate dehydrogenase [NAD(+)] to synthesize sn-glycerol 3-phosphate. Second, the mitochondrial outer membrane enzyme glycerol-3-phosphate acyltransferase esterifies an acyl-group to the sn-1 position of sn-glycerol 3-phosphate to form 1-acyl-sn-glycerol 3-phosphate (lysophosphatidic acid or LPA). Third, the enzyme 1-acyl-sn-glycerol-3-phosphate acyltransferase converts LPA into phosphatidic acid (PA or 1,2-diacyl-sn-glycerol 3-phosphate) by esterifying an acyl-group to the sn-2 position of the glycerol backbone. PA is then transferred to the inner mitochondrial membrane to continue cardiolipin synthesis. Fourth, magnesium-dependent phosphatidate cytidylyltransferase catalyzes the conversion of PA into CDP-diacylglycerol. Fifth, CDP-diacylglycerol--glycerol-3-phosphate 3-phosphatidyltransferase synthesizes phosphatidylglycerophosphate (PGP). Sixth, phosphatidylglycerophosphatase and protein-tyrosine phosphatase dephosphorylates PGP to form phosphatidylglycerol (PG). Last, cardiolipin synthase catalyzes the synthesis of cardiolipin by transferring a phosphatidyl group from a second CDP-diacylglycerol to PG. It requires a divalent metal cation cofactor.

Proteins
Glycerol-3-phosphate dehydrogenase [NAD(+)], cytoplasmic (GPD1, Q5EA88); Glycerol-3-phosphate dehydrogenase [NAD(+)], cytoplasmic (GPD1, Q2HJE6); Phosphatidate cytidylyltransferase 2 (CDS2, A0JNC1); CDP-diacylglycerol--glycerol-3-phosphate 3-phosphatidyltransferase, mitochondrial (PGS1, Q2KJ28); Glycerol-3-phosphate acyltransferase; 1-Acyl-sn-glycerol-3-phosphate acyltransferase epsilon; Phosphatidylglycerophosphatase and protein-tyrosine phosphatase 1; Cardiolipin synthase

Genes in the diagram
GPAM, AGPAT4, PTPMT1, CRLS1

Metabolites
Anteisoheptadecanoyl-CoA; Anteisotridecanoyl-CoA; CDP-DG(a-13:0/a-17:0); CDP-DG(a-17:0/i-20:0); Coenzyme A; Cytidine monophosphate; Cytidine triphosphate; Dihydroxyacetone phosphate; Glycerol 3-phosphate; Hydrogen Ion; LysoPA(a-13:0/0:0); NAD; NADH; PA(a-13:0/a-17:0); PG(16:0/16:0); PGP(a-13:0/a-17:0); Phosphate; Pyrophosphate; Water

Reactions among these elements
1. Dihydroxyacetone phosphate + NADH => Glycerol 3-phosphate + NAD; enzyme: Glycerol-3-phosphate dehydrogenase [NAD(+)], cytoplasmic (GPD1)
2. Anteisotridecanoyl-CoA + Glycerol 3-phosphate => Coenzyme A + LysoPA(a-13:0/0:0); enzyme: Glycerol-3-phosphate acyltransferase
3. LysoPA(a-13:0/0:0) + Anteisoheptadecanoyl-CoA => PA(a-13:0/a-17:0) + Coenzyme A; enzyme: 1-Acyl-sn-glycerol-3-phosphate acyltransferase epsilon
4. Cytidine triphosphate + PA(a-13:0/a-17:0) => Pyrophosphate + CDP-DG(a-13:0/a-17:0); enzyme: Phosphatidate cytidylyltransferase 2
5. CDP-DG(a-13:0/a-17:0) + Glycerol 3-phosphate => PGP(a-13:0/a-17:0) + Cytidine monophosphate; enzyme: CDP-diacylglycerol--glycerol-3-phosphate 3-phosphatidyltransferase, mitochondrial

References
PMID 16305752, PMID 16276094, PMID 19393038